4-coumarate degradation (aerobic) in Stanieria cyanosphaera
Subsystem of Stanieria-Cyanosphaera (paromita98/RECONSTRUCTION-OF-GENOME-SCALE-METABOLIC-MODEL), a genome-scale metabolic model of Stanieria cyanosphaera. It holds 9 reactions and 6 genes.

1. 4-hydroxybenzoate,NADPH:oxygen oxidoreductase (3-hydroxylating), EC 1.14.13.2
   H+ + O2 + NADPH + 4-Hydroxybenzoate → H2O + NADP + Protocatechuate  (cytosol)
   Genes: NC_019748_1_1973224_1971893 or NC_019748_1_4102347_4101025 or NC_019748_1_519706_520959
   KEGG R01298; MetaNetX MNXR95009

2. Vanillin: NAD oxidoreductase (34dhbald), EC 1.2.1.67
   H2O + NAD + Protocatechualdehyde ⇌ H+ + NADH + Protocatechuate  (cytosol)
   Genes: NC_019748_1_2866411_2867820

3. 4-Coumarate:CoA ligase (AMP-forming), EC 6.2.1.12
   ATP + CoA + 4-Coumarate → PPi + H+ + AMP + 4-Coumaroyl-CoA  (cytosol)
   Genes: NC_019748_1_2945471_2947585
   KEGG R01616; MetaNetX MNXR94998

4. Caffeate:CoA ligase (AMP-forming), EC 6.2.1.12
   ATP + CoA + Caffeate → PPi + H+ + AMP + Caffeoyl-CoA  (cytosol)
   Genes: NC_019748_1_2945471_2947585
   KEGG R01943; MetaNetX MNXR96446

5. Ferulate:CoA ligase (AMP-forming), EC 6.2.1.34
   ATP + CoA + Ferulate → PPi + H+ + AMP + Feruloyl-CoA  (cytosol)
   Genes: NC_019748_1_245794_247245 or NC_019748_1_2945471_2947585
   KEGG R02194; MetaNetX MNXR99582

6. Sinapate:CoA ligase (AMP-forming), EC 6.2.1.12
   ATP + CoA + Sinapate → PPi + H+ + AMP + Sinapoyl-CoA  (cytosol)
   Genes: NC_019748_1_2945471_2947585
   KEGG R02221; MetaNetX MNXR107386

7. trans-Cinnamate:CoA ligase (AMP-forming), EC 6.2.1.12
   ATP + CoA + (E)-Cinnamate → PPi + H+ + AMP + Cinnamoyl-CoA  (cytosol)
   Genes: NC_019748_1_2945471_2947585
   KEGG R02255; MetaNetX MNXR107411

8. vanillin:NAD oxidoreductase, EC 1.2.1.67
   H2O + NAD + Vanillin → 2 H+ + NADH + Vanillate  (cytosol)
   Genes: NC_019748_1_2866411_2867820
   KEGG R05699; MetaNetX MNXR105208

9. 4-coumarate:CoA ligase (AMP-forming), EC 6.2.1.12
   ATP + CoA + 5-Hydroxyferulate → PPi + AMP + 5-Hydroxyferuloyl-CoA  (cytosol)
   Genes: NC_019748_1_2945471_2947585
   KEGG R06583; MetaNetX MNXR110369

Genes: NC_019748_1_1973224_1971893, NC_019748_1_4102347_4101025, NC_019748_1_519706_520959, NC_019748_1_2945471_2947585, NC_019748_1_245794_247245, NC_019748_1_2866411_2867820